Lactobacillus rhamnosus strain 944_LRHA (Tjmoutinho/Lactobacillus): Atrazine degradation
Organism: Lacticaseibacillus rhamnosus
4 reactions and 2 genes.
The model file names no subsystems; reactions are grouped by the subsystem or pathway that their identifiers have in BiGG, VMH, KEGG or MetaCyc, so a group may be only a fragment of its pathway.

reaction | equation | compartment | EC | gene rule | PMID
rxn04779 | H2O + H+ + Cyromazine <=> NH3 + N-Cyclopropylammeline | cytosol | 3.5.4.- | 47715__SBML_DOTuSBML_DOT__peg_._805 | -
rxn04780 | H2O + H+ + N-Cyclopropylammeline <=> NH3 + N-Cyclopropylammelide | cytosol | 3.5.4.- | 47715__SBML_DOTuSBML_DOT__peg_._805 | -
rxn04781 | H2O + H+ + N-Cyclopropylammelide <=> Cyanuric acid + Cyclopropylamine | cytosol | 3.5.4.- | 47715__SBML_DOTuSBML_DOT__peg_._805 | -
biuret amidohydrolase | H2O + Biuret <=> NH3 + Allophanate | cytosol | 3.5.1.84 | 47715__SBML_DOTuSBML_DOT__peg_._1434 | -

Genes: 47715__SBML_DOTuSBML_DOT__peg_._805, 47715__SBML_DOTuSBML_DOT__peg_._1434